Path2Models BMID000000142156: Phenylalanine, tyrosine and tryptophan biosynthesis
Organism: Salmonella paratyphi B (strain ATCC BAA-1250 / SPB7)
35 reactions and 47 genes.
The model assigns no subsystems; reactions are grouped by the KEGG pathway of their KEGG reaction, so a group may be only a fragment of its pathway. Arrows are two-way because the pipeline did not curate directions.

reaction | equation | compartment | EC | gene rule | PMID
MNXR32524_i: L-tyrosine:2-oxoglutarate aminotransferase | 2-oxoglutarate + L-tyrosine zwitterion ⇌ 3-(4-hydroxyphenyl)pyruvate + L-glutamate | intracellular | 2.6.1.1, 2.6.1.5, 2.6.1.57, 2.6.1.9 | SPAB_02515 or SPAB_00960 or SPAB_05233 | -
MNXR4402_i: Prephenate:NAD+ oxidoreductase(decarboxylating) | prephenate + NAD(+) ⇌ NADH(2-) + CO(2) + 3-(4-hydroxyphenyl)pyruvate | intracellular | 1.3.1.12, 1.3.1.43, 1.3.1.52 | SPAB_03380 or MetaCyc_GH9O_3372_MONOMER | -
MNXR4403_i: Prephenate:NADP+ oxidoreductase(decarboxylating) | CO(2) + 3-(4-hydroxyphenyl)pyruvate + NADPH ⇌ NADP(+) + prephenate | intracellular | 1.3.1.13, 1.3.1.43 | SPAB_03380 or MetaCyc_GH9O_3372_MONOMER | -
MNXR55917_i: Shikimate:NADP+ 3-oxidoreductase | H(+) + NADPH + 3-Dehydroshikimate ⇌ NADP(+) + shikimate | intracellular | 1.1.1.25, 1.1.1.282 | SPAB_01974 or SPAB_04242 or SPAB_04800 or MetaCyc_GH9O_1971_MONOMER or MetaCyc_GH9O_4233_MONOMER or MetaCyc_GH9O_4790_MONOMER | -
MNXR8388_i: L-quinate:NADP+ 3-oxidoreductase | H(+) + (-)-3-dehydroquinate + NADPH ⇌ (-)-quinate + NADP(+) | intracellular | 1.1.1.282 | SPAB_01974 or MetaCyc_GH9O_1971_MONOMER | -
MNXR5878_i: L-quinate:NAD+ 3-oxidoreductase | H(+) + NADH(2-) + (-)-3-dehydroquinate ⇌ (-)-quinate + NAD(+) | intracellular | 1.1.1.24, 1.1.1.282 | SPAB_01974 | -
MNXR56274_i: shikimate:NAD+ 3-oxidoreductase | H(+) + NADH(2-) + 3-Dehydroshikimate ⇌ shikimate + NAD(+) | intracellular | 1.1.1.-, 1.1.1.25, 1.1.1.282 | SPAB_01974 or SPAB_04242 or SPAB_04800 | -
MNXR7121_i: L-phenylalanine:NAD+ oxidoreductase (deaminating) | H2O + NAD(+) + L-phenylalanine ⇌ H(+) + NADH(2-) + NH4(+) + keto-phenylpyruvate | intracellular | 1.4.1.20, 1.4.1.9 | SPAB_00960 or SPAB_02515 or SPAB_05233 | -
MNXR729_i: chorismate pyruvate-lyase (amino-accepting; anthranilate-forming) | H(+) + anthranilate + H2O + pyruvate ⇌ NH4(+) + chorismate(2-) | intracellular | 4.1.3.27 | SPAB_01521 or SPAB_01522 | -
MNXR1160_i: 5-O-(1-Carboxyvinyl)-3-phosphoshikimate phosphate-lyase (chorismate-forming) | chorismate(2-) + phosphate ⇌ 5-O-(1-carboxylatovinyl)-3-phosphonatoshikimate | intracellular | 4.2.3.5 | SPAB_00586 or MetaCyc_GH9O_584_MONOMER | -
MNXR4464_i: Phosphoenolpyruvate:3-phosphoshikimate 5-O-(1-carboxyvinyl)-transferase | 3-phosphoshikimate + phosphoenolpyruvate ⇌ 5-O-(1-carboxylatovinyl)-3-phosphonatoshikimate + phosphate | intracellular | 2.5.1.19 | SPAB_02538 or MetaCyc_GH9O_2535_MONOMER | -
MNXR32743_i: Chorismate pyruvate-lyase (amino-accepting) | H(+) + anthranilate + pyruvate + L-glutamate ⇌ chorismate(2-) + L-glutamine zwitterion | intracellular | 4.1.3.27 | SPAB_01521 or SPAB_01522 or MetaCyc_GH9O_1519_MONOMER or MetaCyc_GH9O_5205_MONOMER | -
MNXR1159_i: Chorismate pyruvatemutase | chorismate(2-) ⇌ prephenate | intracellular | 5.4.99.5 | SPAB_02089 or SPAB_03378 or SPAB_03380 or MetaCyc_GH9O_2086_MONOMER or MetaCyc_GH9O_3370_MONOMER or MetaCyc_GH9O_3372_MONOMER | -
MNXR4404_i: prephenate hydro-lyase (decarboxylating; phenylpyruvate-forming) | H(+) + prephenate ⇌ CO(2) + H2O + keto-phenylpyruvate | intracellular | 1.3.1.12, 4.2.1.51, 4.2.1.91 | SPAB_02141 or SPAB_02206 or SPAB_03378 or MetaCyc_GH9O_3370_MONOMER | -
MNXR3091_i: 1-(2-Carboxyphenylamino)-1-deoxy-D-ribulose-5-phosphate carboxy-lyase(cyclizing) | H(+) + 1-(2-carboxylatophenylamino)-1-deoxy-D-ribulose 5-phosphate(3-) ⇌ CO(2) + H2O + (1S,2R)-1-C-(indol-3-yl)glycerol 3-phosphate(2-) | intracellular | 4.1.1.48 | SPAB_01520 or MetaCyc_GH9O_1517_MONOMER | -
MNXR5139_i: L-serine hydro-lyase [adding 1-C-(indol-3-yl)glycerol 3-phosphate; L-tryptophan and glyceraldehyde-3-phosphate-forming] | H2O + D-glyceraldehyde 3-phosphate + L-tryptophan zwitterion ⇌ L-serine + (1S,2R)-1-C-(indol-3-yl)glycerol 3-phosphate(2-) | intracellular | 4.2.1.20 | SPAB_01518 or SPAB_01519 or MetaCyc_GH9O_1516_MONOMER | -
MNXR5141_i: (1S,2R)-1-C-(indol-3-yl)glycerol 3-phosphate D-glyceraldehyde-3-phosphate-lyase | indole + D-glyceraldehyde 3-phosphate ⇌ (1S,2R)-1-C-(indol-3-yl)glycerol 3-phosphate(2-) | intracellular | 4.1.2.8, 4.2.1.20 | SPAB_01518 or MetaCyc_GH9O_1515_MONOMER or MetaCyc_GH9O_1516_MONOMER | -
MNXR5140_i: L-serine hydro-lyase (adding indole; L-tryptophan-forming) | H2O + L-tryptophan zwitterion ⇌ indole + L-serine | intracellular | 4.2.1.122, 4.2.1.20 | SPAB_01519 or SPAB_01518 or MetaCyc_GH9O_1516_MONOMER | -
MNXR8552_i: L-arogenate hydro-lyase (decarboxylating; L-phenylalanine-forming) | H(+) + L-arogenate(1-) ⇌ CO(2) + H2O + L-phenylalanine | intracellular | 4.2.1.51, 4.2.1.91 | SPAB_02141 or SPAB_02206 or SPAB_03378 | -
MNXR32168_i: L-Phenylalanine:2-oxoglutarate aminotransferase | 2-oxoglutarate + L-phenylalanine ⇌ keto-phenylpyruvate + L-glutamate | intracellular | 2.6.1.1, 2.6.1.24, 2.6.1.42, 2.6.1.5, 2.6.1.57, 2.6.1.58, 2.6.1.60, 2.6.1.7, 2.6.1.9 | SPAB_05233 or SPAB_00960 or SPAB_02515 or MetaCyc_GH9O_2512_MONOMER or MetaCyc_GH9O_5222_MONOMER | -
MNXR33976_i: L-arogenate:2-oxoglutarate aminotransferase | 2-oxoglutarate + L-arogenate(1-) ⇌ prephenate + L-glutamate | intracellular | 2.6.1.79 | SPAB_05233 | -
MNXR8691_i: L-arogenate:2-oxoglutarate aminotransferase | oxaloacetate + L-arogenate(1-) ⇌ L-aspartate(1-) + prephenate | intracellular | 2.6.1.57, 2.6.1.78 | SPAB_05233 | -
MNXR10200_i: L-Phenylalanine:oxygen oxidoreductase (deaminating) | H2O + dioxygen + L-phenylalanine ⇌ NH4(+) + keto-phenylpyruvate + hydrogen peroxide | intracellular | 1.4.3.2 | SPAB_00960 or SPAB_02515 or SPAB_05233 | -
MNXR14134_i: L-Tyrosine:oxygen oxidoreductase (deaminating) | H(+) + H2O + dioxygen + L-tyrosine zwitterion ⇌ H(+) + NH4(+) + 3-(4-hydroxyphenyl)pyruvate + hydrogen peroxide | intracellular | 1.4.3.2 | SPAB_00960 or SPAB_02515 or SPAB_05233 | -
MNXR18726_i: L-tyrosine:pyruvate aminotransferase | pyruvate + L-tyrosine zwitterion ⇌ 3-(4-hydroxyphenyl)pyruvate + L-alanine zwitterion | intracellular | 2.6.1.58 | SPAB_00960 or SPAB_02515 or SPAB_05233 | -
MNXR8072_i: L-phenylalanine:pyruvate aminotransferase | pyruvate + L-phenylalanine ⇌ keto-phenylpyruvate + L-alanine zwitterion | intracellular | 2.6.1.58 | SPAB_00960 or SPAB_02515 or SPAB_05233 | -
MNXR4842_i: ATP:shikimate 3-phosphotransferase | H(+) + 3-phosphoshikimate + ADP ⇌ ATP + shikimate | intracellular | 2.7.1.71 | SPAB_03202 or MetaCyc_GH9O_3195_MONOMER | -
MNXR59365_i: Shikimate:pyrroloquinoline-quinone 3-oxidoreductase | 3-Dehydroshikimate + pyrroloquinoline quinol(3-) ⇌ pyrroloquinoline quinone + shikimate | intracellular | 1.1.5.8, 1.1.99.25 | SPAB_01974 or SPAB_04242 or SPAB_04800 | -
MNXR1486_i: Phosphoenolpyruvate:D-erythrose-4-phosphate C-(1-carboxyvinyl)transferase (phosphate hydrolysing, 2-carboxy-2-oxoethyl-forming) | H2O + D-erythrose 4-phosphate(2-) + phosphoenolpyruvate ⇌ 7-phospho-2-dehydro-3-deoxy-D-arabino-heptonate + phosphate | intracellular | 2.5.1.54, 4.1.2.15 | SPAB_01989 or SPAB_02763 or SPAB_03381 or MetaCyc_GH9O_1986_MONOMER or MetaCyc_GH9O_2760_MONOMER or MetaCyc_GH9O_3373_MONOMER | -
MNXR1594_i: 2-Dehydro-3-deoxy-D-arabino-heptonate 7-phosphate phosphate-lyase (cyclyzing) | (-)-3-dehydroquinate + phosphate ⇌ 7-phospho-2-dehydro-3-deoxy-D-arabino-heptonate | intracellular | 4.2.3.4, 4.6.1.3 | SPAB_04338 or MetaCyc_GH9O_4327_MONOMER | -
MNXR55047_i: N-(5-Phospho-D-ribosyl)anthranilate:pyrophosphate phosphoribosyl-transferase | anthranilate + 5-phosphoribosyl diphosphate ⇌ diphosphate(3-) + N-(5-phosphonato-beta-D-ribosyl)anthranilate | intracellular | 2.4.2.18 | SPAB_01521 or MetaCyc_GH9O_1518_MONOMER | -
MNXR4422_i: N-(5-Phospho-beta-D-ribosyl)anthranilate ketol-isomerase | N-(5-phosphonato-beta-D-ribosyl)anthranilate ⇌ 1-(2-carboxylatophenylamino)-1-deoxy-D-ribulose 5-phosphate(3-) | intracellular | 5.3.1.24 | SPAB_01520 or MetaCyc_GH9O_1517_MONOMER | -
MNXR55233_i: 3-Dehydroquinate hydro-lyase | H2O + 3-Dehydroshikimate ⇌ (-)-3-dehydroquinate | intracellular | 4.2.1.10 | SPAB_01975 or MetaCyc_GH9O_1972_MONOMER | -
MNXR55234_i: 3-dehydroshikimate hydro-lyase | 3-Dehydroshikimate ⇌ H2O + 3,4-dihydroxybenzoate | intracellular | 4.2.1.118 | - | -
MNXR20817_i: 2-oxopropanal:D-fructose 1,6-bisphosphate glycerone-phosphotransferase | methylglyoxal + D-fructofuranose 1,6-bisphosphate(4-) ⇌ 1-deoxy-D-threo-hexo-2,5-diulose 6-phosphate + D-glyceraldehyde 3-phosphate | intracellular | 2.2.1.11 | MetaCyc_GH9O_4688_MONOMER | -